# Propanoate metabolism - Streptomyces sp. VB1
KEGG pathway stvb00640
Organism: Streptomyces sp. VB1 (Prokaryotes > Bacteria > Actinomycetota > Streptomyces)
Derived from the reference map by orthology, which does not show that the pathway is active here.
Only part of this genome's gene assignments is listed here.
Class: Metabolism > Carbohydrate metabolism

[Reactions]
- Propanoyl-CoA <=> Propenoyl-CoA. Propanoyl-CoA + Oxygen <=> Propenoyl-CoA + Hydrogen peroxide (R12356, EC 1.3.3.6). Catalysed by acyl-CoA oxidase: OH133_38410.
- Propenoyl-CoA <=> 3-Hydroxypropionyl-CoA. 3-Hydroxypropionyl-CoA <=> Propenoyl-CoA + H2O (R03045, EC 4.2.1.17). Catalysed by 3-hydroxyacyl-CoA dehydrogenase / enoyl-CoA hydratase / 3-hydroxybutyryl-CoA epimerase: OH133_03905.
- Propanoyl-CoA => (S)-Methylmalonyl-CoA. ATP + Propanoyl-CoA + HCO3- <=> ADP + Orthophosphate + (S)-Methylmalonyl-CoA (R01859, EC 6.4.1.3). Catalysed by propionyl-CoA/long-chain acyl-CoA carboxylase carboxyl transferase subunit: OH133_13790.
- (S)-Methylmalonyl-CoA <=> (R)-Methylmalonyl-CoA. (R)-Methylmalonyl-CoA <=> (S)-Methylmalonyl-CoA (R02765, EC 5.1.99.1). Catalysed by methylmalonyl-CoA/ethylmalonyl-CoA epimerase: mce (OH133_11390).
- (Z)-But-2-ene-1,2,3-tricarboxylate <=> (2S,3R)-3-Hydroxybutane-1,2,3-tricarboxylate. (2S,3R)-3-Hydroxybutane-1,2,3-tricarboxylate <=> (Z)-But-2-ene-1,2,3-tricarboxylate + H2O (R04425, EC 4.2.1.99). Catalysed by aconitate hydratase A / 2-methylisocitrate dehydratase: acnA (OH133_06670).
- Propanoyl phosphate <=> Propanoyl-CoA. Propanoyl-CoA + Orthophosphate <=> Propanoyl phosphate + CoA (R00921, EC 2.3.1.8). Catalysed by phosphate acetyltransferase: pta (OH133_11250).
- Thiamin diphosphate + 2-Oxobutanoate => 2-(alpha-Hydroxypropyl)thiamine diphosphate. 2-Oxobutanoate + Thiamin diphosphate <=> 2-(alpha-Hydroxypropyl)thiamine diphosphate + CO2 (R10996, EC 1.2.4.4). Catalysed by 2-oxoisovalerate dehydrogenase E1 component subunit alpha: pdhA (OH133_19655), pdhA (OH133_19745).
- 2-(alpha-Hydroxypropyl)thiamine diphosphate + Enzyme N6-(lipoyl)lysine <=> Enzyme N6-(S-propyldihydrolipoyl)lysine + Thiamin diphosphate (R10997, EC 1.2.4.4). Catalysed by 2-oxoisovalerate dehydrogenase E1 component subunit alpha: pdhA.
- Enzyme N6-(S-propyldihydrolipoyl)lysine => Enzyme N6-(dihydrolipoyl)lysine + Propanoyl-CoA. Propanoyl-CoA + Enzyme N6-(dihydrolipoyl)lysine <=> CoA + Enzyme N6-(S-propyldihydrolipoyl)lysine (R10998, EC 2.3.1.168). Catalysed by 2-oxoisovalerate dehydrogenase E2 component (dihydrolipoyl transacylase): OH133_19665.
- Enzyme N6-(dihydrolipoyl)lysine => Enzyme N6-(lipoyl)lysine. Enzyme N6-(dihydrolipoyl)lysine + NAD+ <=> Enzyme N6-(lipoyl)lysine + NADH + H+ (R07618, EC 1.8.1.4). Catalysed by dihydrolipoyl dehydrogenase: lpdA (OH133_06205), lpdA (OH133_28600).
- beta-Alanine <=> 3-Oxopropanoate. beta-Alanine + 2-Oxoglutarate <=> 3-Oxopropanoate + L-Glutamate (R00908, EC 2.6.1.19). Catalysed by 4-aminobutyrate aminotransferase / (S)-3-amino-2-methylpropionate transaminase / 5-aminovalerate transaminase: gabT (OH133_09650).
- Succinate <=> Succinyl-CoA. ATP + Succinate + CoA <=> ADP + Orthophosphate + Succinyl-CoA (R00405, EC 6.2.1.5). Catalysed by succinyl-CoA synthetase alpha subunit: sucD (OH133_14345); succinyl-CoA synthetase beta subunit: sucC (OH133_14350).
